Galactose metabolism in Veillonellaceae nov ERR2221308
Subsystem of AGORA2 Veillonellaceae nov ERR2221308, a genome-scale metabolic model of Veillonellaceae nov ERR2221308, version 2.01. It holds 3 reactions and 4 genes.

1. Galactose-1-Phosphate Uridylyltransferase, EC 2.7.7.10, 2.7.7.64
   D-galactopyranose 1-phosphate + proton + UTP <-> Diphosphate + UDP-D-galactose(2-)  (cytosol)
   Genes: ERR2221308.contigs.RAST.CDS.1488

2. UDPglucose 4-Epimerase, EC 5.1.3.2
   UDPglucose <-> UDP-D-galactose(2-)  (cytosol)
   Genes: ERR2221308.contigs.RAST.CDS.1049 or ERR2221308.contigs.RAST.CDS.2443

3. UTP-Glucose-1-Phosphate Uridylyltransferase, EC 2.7.7.9
   D-Glucose 1-phosphate + proton + UTP <-> Diphosphate + UDPglucose  (cytosol)
   Genes: ERR2221308.contigs.RAST.CDS.2446